Peptidoglycan biosynthesis - Corynebacterium urealyticum DSM 7109
KEGG pathway cur00550
Organism: Corynebacterium urealyticum DSM 7109 (Prokaryotes > Bacteria > Actinomycetota > Corynebacterium)
Derived from the reference map by orthology, which does not show that the pathway is active here.
Class: Metabolism > Glycan biosynthesis and metabolism

Peptidoglycan is a macromolecule made of long aminosugar strands cross-linked by short peptides. It forms the cell wall in bacteria surrounding the cytoplasmic membrane. The glycan strands are typically comprised of repeating N-acetylglucosamine (GlcNAc) and N-acetylmuramic acid (MurNAc) disaccharides. Each MurNAc is linked to a peptide of three to five amino acid residues. Disaccharide subunits are first assembled on the cytoplasmic side of the bacterial membrane on a polyisoprenoid anchor (lipid I and II). Polymerization of disaccharide subunits by transglycosylases and cross-linking of glycan strands by transpeptidases occur on the other side of the membrane. Bacterial cell wall biosynthesis inhibitors form a major class of antibiotics.

Reactions:
UDP-N-acetyl-alpha-D-glucosamine => UDP-N-acetyl-3-(1-carboxyvinyl)-D-glucosamine. Phosphoenolpyruvate + UDP-N-acetyl-alpha-D-glucosamine <=> UDP-N-acetyl-3-(1-carboxyvinyl)-D-glucosamine + Orthophosphate (R00660, EC 2.5.1.7). Catalysed by UDP-N-acetylglucosamine 1-carboxyvinyltransferase: cu1588.
UDP-N-acetyl-3-(1-carboxyvinyl)-D-glucosamine => UDP-N-acetylmuramate. UDP-N-acetylmuramate + NAD+ <=> UDP-N-acetyl-3-(1-carboxyvinyl)-D-glucosamine + NADH + H+ (R03191, EC 1.3.1.98). Catalysed by UDP-N-acetylmuramate dehydrogenase: cu0211.
UDP-N-acetylmuramate => UDP-N-acetylmuramoyl-L-alanine. ATP + UDP-N-acetylmuramate + L-Alanine <=> ADP + Orthophosphate + UDP-N-acetylmuramoyl-L-alanine (R03193, EC 6.3.2.8). Catalysed by UDP-N-acetylmuramate--alanine ligase: cu1204.
UDP-N-acetylmuramoyl-L-alanine => UDP-N-acetylmuramoyl-L-alanyl-D-glutamate. ATP + UDP-N-acetylmuramoyl-L-alanine + D-Glutamate <=> ADP + Orthophosphate + UDP-N-acetylmuramoyl-L-alanyl-D-glutamate (R02783, EC 6.3.2.9). Catalysed by UDP-N-acetylmuramoylalanine--D-glutamate ligase: cu1207.
UDP-N-acetylmuramoyl-L-alanyl-gamma-D-glutamyl-L-lysine + D-Alanyl-D-alanine => UDPMurNAc(oyl-L-Ala-D-gamma-Glu-L-Lys-D-Ala-D-Ala). ATP + UDP-N-acetylmuramoyl-L-alanyl-gamma-D-glutamyl-L-lysine + D-Alanyl-D-alanine <=> ADP + Orthophosphate + UDPMurNAc(oyl-L-Ala-D-gamma-Glu-L-Lys-D-Ala-D-Ala) (R04573, EC 6.3.2.10). Catalysed by UDP-N-acetylmuramoyl-tripeptide--D-alanyl-D-alanine ligase: cu1209.
UDPMurNAc(oyl-L-Ala-D-gamma-Glu-L-Lys-D-Ala-D-Ala) + di-trans,poly-cis-Undecaprenyl phosphate => MurAc(oyl-L-Ala-D-gamma-Glu-L-Lys-D-Ala-D-Ala)-diphospho-undecaprenol. UDPMurNAc(oyl-L-Ala-D-gamma-Glu-L-Lys-D-Ala-D-Ala) + di-trans,poly-cis-Undecaprenyl phosphate <=> UMP + MurAc(oyl-L-Ala-D-gamma-Glu-L-Lys-D-Ala-D-Ala)-diphospho-undecaprenol (R05629, EC 2.7.8.13). Catalysed by phospho-N-acetylmuramoyl-pentapeptide-transferase: cu1208.
MurAc(oyl-L-Ala-D-gamma-Glu-L-Lys-D-Ala-D-Ala)-diphospho-undecaprenol => Undecaprenyl-diphospho-N-acetylmuramoyl-(N-acetylglucosamine)-L-alanyl-gamma-D-glutamyl-L-lysyl-D-alanyl-D-alanine. MurAc(oyl-L-Ala-D-gamma-Glu-L-Lys-D-Ala-D-Ala)-diphospho-undecaprenol + UDP-N-acetyl-alpha-D-glucosamine <=> Undecaprenyl-diphospho-N-acetylmuramoyl-(N-acetylglucosamine)-L-alanyl-gamma-D-glutamyl-L-lysyl-D-alanyl-D-alanine + UDP (R05662, EC 2.4.1.227). Catalysed by UDP-N-acetylglucosamine--N-acetylmuramyl-(pentapeptide) pyrophosphoryl-undecaprenol N-acetylglucosamine transferase: cu1205.
Undecaprenyl-diphospho-N-acetylmuramoyl-(N-acetylglucosamine)-L-alanyl-gamma-D-glutamyl-L-lysyl-D-alanyl-D-alanine => Undecaprenyl-diphospho-N-acetylmuramoyl-(N-acetylglucosamine)-L-alanyl-D-isoglutaminyl-L-lysyl-D-alanyl-D-alanine. ATP + Undecaprenyl-diphospho-N-acetylmuramoyl-(N-acetylglucosamine)-L-alanyl-gamma-D-glutamyl-L-lysyl-D-alanyl-D-alanine + Ammonia <=> ADP + Orthophosphate + Undecaprenyl-diphospho-N-acetylmuramoyl-(N-acetylglucosamine)-L-alanyl-D-isoglutaminyl-L-lysyl-D-alanyl-D-alanine (R05030, EC 6.3.5.13). Catalysed by lipid II isoglutaminyl synthase (glutamine-hydrolysing): cu1908; lipid II isoglutaminyl synthase (glutamine-hydrolysing): cu1907.
UDP-N-acetylmuramoyl-L-alanyl-D-glutamate => UDP-N-acetylmuramoyl-L-alanyl-gamma-D-glutamyl-meso-2,6-diaminopimelate. ATP + UDP-N-acetylmuramoyl-L-alanyl-D-glutamate + meso-2,6-Diaminoheptanedioate <=> ADP + Orthophosphate + UDP-N-acetylmuramoyl-L-alanyl-gamma-D-glutamyl-meso-2,6-diaminopimelate (R02788, EC 6.3.2.13). Catalysed by UDP-N-acetylmuramoyl-L-alanyl-D-glutamate--2,6-diaminopimelate ligase: cu1210.
UDP-N-acetylmuramoyl-L-alanyl-gamma-D-glutamyl-meso-2,6-diaminopimelate + D-Alanyl-D-alanine => UDP-N-acetylmuramoyl-L-alanyl-D-glutamyl-6-carboxy-L-lysyl-D-alanyl-D-alanine. ATP + UDP-N-acetylmuramoyl-L-alanyl-gamma-D-glutamyl-meso-2,6-diaminopimelate + D-Alanyl-D-alanine <=> ADP + Orthophosphate + UDP-N-acetylmuramoyl-L-alanyl-D-glutamyl-6-carboxy-L-lysyl-D-alanyl-D-alanine (R04617, EC 6.3.2.10). Catalysed by UDP-N-acetylmuramoyl-tripeptide--D-alanyl-D-alanine ligase: cu1209.
UDP-N-acetylmuramoyl-L-alanyl-D-glutamyl-6-carboxy-L-lysyl-D-alanyl-D-alanine + di-trans,poly-cis-Undecaprenyl phosphate => Undecaprenyl-diphospho-N-acetylmuramoyl-L-alanyl-D-glutamyl-meso-2,6-diaminopimeloyl-D-alanyl-D-alanine. UDP-N-acetylmuramoyl-L-alanyl-D-glutamyl-6-carboxy-L-lysyl-D-alanyl-D-alanine + di-trans,poly-cis-Undecaprenyl phosphate <=> UMP + Undecaprenyl-diphospho-N-acetylmuramoyl-L-alanyl-D-glutamyl-meso-2,6-diaminopimeloyl-D-alanyl-D-alanine (R05630, EC 2.7.8.13). Catalysed by phospho-N-acetylmuramoyl-pentapeptide-transferase: cu1208.
Undecaprenyl-diphospho-N-acetylmuramoyl-L-alanyl-D-glutamyl-meso-2,6-diaminopimeloyl-D-alanyl-D-alanine => Undecaprenyl-diphospho-N-acetylmuramoyl-(N-acetylglucosamine)-L-alanyl-D-glutamyl-meso-2,6-diaminopimeloyl-D-alanyl-D-alanine. Undecaprenyl-diphospho-N-acetylmuramoyl-L-alanyl-D-glutamyl-meso-2,6-diaminopimeloyl-D-alanyl-D-alanine + UDP-N-acetyl-alpha-D-glucosamine <=> Undecaprenyl-diphospho-N-acetylmuramoyl-(N-acetylglucosamine)-L-alanyl-D-glutamyl-meso-2,6-diaminopimeloyl-D-alanyl-D-alanine + UDP (R05032, EC 2.4.1.227). Catalysed by UDP-N-acetylglucosamine--N-acetylmuramyl-(pentapeptide) pyrophosphoryl-undecaprenol N-acetylglucosamine transferase: cu1205.
UDP-N-acetyl-3-(1-carboxyvinyl)-D-glucosamine => UDP-N-acetylmuramate. UDP-N-acetylmuramate + NADP+ <=> UDP-N-acetyl-3-(1-carboxyvinyl)-D-glucosamine + NADPH + H+ (R03192, EC 1.3.1.98). Catalysed by UDP-N-acetylmuramate dehydrogenase: cu0211.
D-Alanine <=> D-Alanyl-D-alanine. ATP + 2 D-Alanine <=> ADP + Orthophosphate + D-Alanyl-D-alanine (R01150, EC 6.3.2.4). Catalysed by D-alanine-D-alanine ligase: ddlA (cu0778).
trans,trans-Farnesyl diphosphate => di-trans,poly-cis-Undecaprenyl diphosphate. trans,trans-Farnesyl diphosphate + 8 Isopentenyl diphosphate <=> di-trans,poly-cis-Undecaprenyl diphosphate + 8 Diphosphate (R06447, EC 2.5.1.31). Catalysed by undecaprenyl diphosphate synthase: cu1326.
di-trans,poly-cis-Undecaprenyl diphosphate => di-trans,poly-cis-Undecaprenyl phosphate. di-trans,poly-cis-Undecaprenyl diphosphate + H2O <=> di-trans,poly-cis-Undecaprenyl phosphate + Orthophosphate (R05627, EC 3.6.1.27). Catalysed by undecaprenyl-diphosphatase: bacA2 (cu0280), bacA1 (cu1031).

Other genes on the map:
cu1211: penicillin-binding protein [K03587; EC 3.4.16.4]
cu0056: putative penicillin-binding protein 2 [K05364]
cu1705: putative penicillin-binding protein 4 [K07259; EC 3.4.16.4, 3.4.21.-]

Compounds on the reference map, across all species:
UDP-N-acetyl-alpha-D-glucosamine; D-Alanine; trans,trans-Farnesyl diphosphate; UDP-N-acetylmuramoyl-L-alanyl-D-glutamate; D-Alanyl-D-alanine; UDP-N-acetylmuramate; UDP-N-acetylmuramoyl-L-alanine; di-trans,poly-cis-Undecaprenyl diphosphate; UDP-N-acetyl-3-(1-carboxyvinyl)-D-glucosamine; UDPMurNAc(oyl-L-Ala-D-gamma-Glu-L-Lys-D-Ala-D-Ala); MurAc(oyl-L-Ala-D-gamma-Glu-L-Lys-D-Ala-D-Ala)-diphospho-undecaprenol; UDP-N-acetylmuramoyl-L-alanyl-gamma-D-glutamyl-meso-2,6-diaminopimelate; UDP-N-acetylmuramoyl-L-alanyl-D-glutamyl-6-carboxy-L-lysyl-D-alanyl-D-alanine; UDP-N-acetylmuramoyl-L-alanyl-gamma-D-glutamyl-L-lysine; Undecaprenyl-diphospho-N-acetylmuramoyl-(N-acetylglucosamine)-L-alanyl-gamma-D-glutamyl-L-lysyl-D-alanyl-D-alanine; Undecaprenyl-diphospho-N-acetylmuramoyl-(N-acetylglucosamine)-L-alanyl-D-isoglutaminyl-L-lysyl-D-alanyl-D-alanine; Undecaprenyl-diphospho-N-acetylmuramoyl-(N-acetylglucosamine)-L-alanyl-D-isoglutaminyl-L-lysyl-(glycyl)5-D-alanyl-D-alanine; Crosslinked peptidoglycan; Undecaprenyl-diphospho-N-acetylmuramoyl-L-alanyl-D-glutamyl-meso-2,6-diaminopimeloyl-D-alanyl-D-alanine; Undecaprenyl-diphospho-N-acetylmuramoyl-(N-acetylglucosamine)-L-alanyl-D-glutamyl-meso-2,6-diaminopimeloyl-D-alanyl-D-alanine; Undecaprenyl-diphospho-N-acetylmuramoyl-(N-acetylglucosamine)-L-alanyl-D-isoglutaminyl-L-lysyl-(glycyl)-D-alanyl-D-alanine; Undecaprenyl-diphospho-N-acetylmuramoyl-(N-acetylglucosamine)-L-alanyl-D-isoglutaminyl-L-lysyl-(glycyl)3-D-alanyl-D-alanine; Undecaprenyl-diphospho-N-acetylmuramoyl-(N-acetylglucosamine)-L-alanyl-gamma-D-glutamyl-L-lysyl-(L-alanyl-L-alanyl)-D-alanyl-D-alanine; Undecaprenyl-diphospho-N-acetylmuramoyl-(N-acetylglucosamine)-L-alanyl-gamma-D-glutamyl-L-lysyl-(L-alanyl)-D-alanyl-D-alanine; di-trans,poly-cis-Undecaprenyl phosphate; di-trans,poly-cis-Undecaprenol; UDP-N-acetyl-alpha-D-muramoyl-L-alanyl-L-glutamate

Related pathways:
D-Amino acid metabolism; Amino sugar and nucleotide sugar metabolism; Terpenoid backbone biosynthesis
